One subsystem of AGORA2 Prevotella oulorum F0390, a genome-scale metabolic model of Prevotella oulorum F0390, version 2.01: 5 reactions and 5 genes.
Reactions are grouped by the subsystem they have in other AGORA2 strains.

1. 5-deoxyadenosine nuclosidase
   5-Deoxyadenosine + Water -> 5-deoxyribose + Adenine  (cytoplasm)

2. arginine decarboxylase, EC 4.1.1.19
   L-arginine + proton -> agmatinium(2+) + Carbon dioxide  (cytoplasm)
   Genes: speA [HMPREF9431_RS07200]

3. Agmantine deiminase, EC 3.5.3.12
   agmatinium(2+) + Water -> N-Carbamoylputrescine + Ammonium  (cytoplasm)
   Genes: HMPREF9431_RS02545

4. L-Erythro-4-Hydroxyglutamate:2-Oxoglutarate Aminotransferase, EC 2.6.1.1
   2-Oxoglutarate + erythro-4-hydroxy-L-glutamate(1-) -> 4-hydroxy-2-oxoglutarate(2-) + L-glutamate  (cytoplasm)
   Genes: HMPREF9431_RS06000 or HMPREF9431_RS02090

5. methylthioadenosine nucleosidase, EC 3.2.2.16
   5-Methylthioadenosine + Water -> 5-Methylthio-D-ribose + Adenine  (cytoplasm)
   Genes: mtnN [HMPREF9431_RS11605] and mtnN [HMPREF9431_RS11605]

Genes: HMPREF9431_RS02545, speA, HMPREF9431_RS06000, HMPREF9431_RS02090, mtnN

Subsystem: Arginine and proline metabolism